163 (SBRG/bigg_models): Folate Metabolism
Organism: an organism or community that the file does not name
9 reactions and 10 genes.

reaction | equation | compartment | EC | gene rule | PMID
GCALDD: Glycolaldehyde dehydrogenase | NAD+ + Glycolaldehyde + H2O => NADH + Glycolate + 2 H+ | cytosol | 1.2.1.21 | SFV_1791 | -
FOMETRi: Aminomethyltransferase | 5-Formyltetrahydrofolate + H+ => H2O + 5,10-Methenyltetrahydrofolate | cytosol | 2.1.2.10 | SFV_2959 | -
MTHFC: Methenyltetrahydrofolate cyclohydrolase | 5,10-Methenyltetrahydrofolate + H2O <=> H+ + 10-Formyltetrahydrofolate | cytosol | 1.5.1.15, 3.5.4.9 | SFV_0487 | -
FTHFD: Formyltetrahydrofolate deformylase | H2O + 10-Formyltetrahydrofolate => 5,6,7,8-Tetrahydrofolate + H+ + Formate | cytosol | 3.5.1.10 | SFV_1245 | -
FTHFLi: Formate-tetrahydrofolate ligase | 5,6,7,8-Tetrahydrofolate + Formate + ATP => 10-Formyltetrahydrofolate + ADP + Phosphate | cytosol | 6.3.4.3 | - | -
GLYCL: Glycine Cleavage System | Glycine + NAD+ + 5,6,7,8-Tetrahydrofolate => CO2 + Ammonium + 5,10-Methylenetetrahydrofolate + NADH | cytosol | 1.4.4.2, 1.8.1.4, 2.1.2.10 | SFV_2952 and SFV_2951 and SFV_2953 and SFV_0107 | -
MTHFD: Methylenetetrahydrofolate dehydrogenase (NADP) | 5,10-Methylenetetrahydrofolate + NADP+ <=> NADPH + 5,10-Methenyltetrahydrofolate | cytosol | 1.5.1.5 | SFV_0487 | -
THFAT: Tetrahydrofolate aminomethyltransferase | H2O + 5,10-Methenyltetrahydrofolate => 5-Formyltetrahydrofolate + H+ | cytosol | 2.1.2.10 | SFV_2599 | -
MTHFR2: 5,10-methylenetetrahydrofolate reductase (NADH) | 5,10-Methylenetetrahydrofolate + 2 H+ + NADH => NAD+ + 5-Methyltetrahydrofolate | cytosol | 1.5.1.20 | SFV_4011 | -